Nucleotide salvage pathway in Salmonella enterica subsp enterica serovar Montevideo str CT 02035321
Subsystem of AGORA2 Salmonella enterica subsp enterica serovar Montevideo str CT 02035321, a genome-scale metabolic model of Salmonella enterica subsp enterica serovar Montevideo str CT 02035321, version 2.01. It holds 4 reactions and 4 genes.

- Adenine + 5-Phospho-alpha-D-ribose 1-diphosphate -> AMP + Diphosphate in the cytosol. Adenine Phosphoribosyltransferase (EC 2.4.2.7, 2.4.2.8), encoded by SEEM5321_RS13280.
- Guanine + 5-Phospho-alpha-D-ribose 1-diphosphate -> GMP + Diphosphate in the cytosol. Guanine Phosphoribosyltransferase (EC 2.4.2.22, 2.4.2.7, 2.4.2.8), encoded by SEEM5321_RS11715 or SEEM5321_RS12520.
- Hypoxanthine + 5-Phospho-alpha-D-ribose 1-diphosphate -> IMP + Diphosphate in the cytosol. Hypoxanthine Phosphoribosyltransferase (Hypoxanthine) (EC 2.4.2.8), encoded by SEEM5321_RS11715.
- 5-Phospho-alpha-D-ribose 1-diphosphate + uracil -> Diphosphate + UMP in the cytosol. uracil phosphoribosyltransferase (EC 2.4.2.9), encoded by SEEM5321_RS16010 and unknown gene.